One subsystem of Path2Models BMID000000140657, a genome-scale metabolic model of Aeromonas veronii (strain B565): 1 reaction and 3 genes.
The model assigns no subsystems; reactions are grouped by the KEGG pathway of their KEGG reaction, so a group may be only a fragment of its pathway. Arrows are two-way because the pipeline did not curate directions.

- indole + D-glyceraldehyde 3-phosphate ⇌ (1S,2R)-1-C-(indol-3-yl)glycerol 3-phosphate(2-) in the intracellular. (1S,2R)-1-C-(indol-3-yl)glycerol 3-phosphate D-glyceraldehyde-3-phosphate-lyase (EC 4.1.2.8, 4.2.1.20), encoded by B565_2827 or MetaCyc_GHKF_2911_MONOMER or MetaCyc_GHKF_2912_MONOMER.

Subsystem: Benzoxazinoid biosynthesis